Pathway: Metabolic pathways - Fusobacterium hominis (part 2 of 4)
KEGG pathway fho01100
Organism: Fusobacterium hominis (Prokaryotes > Bacteria > Fusobacteriota > Fusobacterium)
Projected from a reference pathway through KEGG orthologs, so not all of it need apply to this organism.

## Proline biosynthesis, glutamate => proline (module M00015, complete in this genome)
Step 4: (S)-1-Pyrroline-5-carboxylate <=> L-Proline. L-Proline + NADP+ <=> (S)-1-Pyrroline-5-carboxylate + NADPH + H+ (R01251, EC 1.5.1.2). Catalysed by pyrroline-5-carboxylate reductase: proC (H9Q81_06150).

## Phosphatidylethanolamine (PE) biosynthesis, PA => PS => PE (module M00093, complete in this genome)
Step 1: Phosphatidate <=> CDP-diacylglycerol. CTP + Phosphatidate <=> Diphosphate + CDP-diacylglycerol (R01799, EC 2.7.7.41). Catalysed by phosphatidate cytidylyltransferase: H9Q81_08650.
Step 2: CDP-diacylglycerol <=> Phosphatidylserine. CDP-diacylglycerol + L-Serine <=> CMP + Phosphatidylserine (R01800, EC 2.7.8.8). Catalysed by CDP-diacylglycerol---serine O-phosphatidyltransferase: pssA (H9Q81_00805).
Step 3: Phosphatidylserine <=> Phosphatidylethanolamine. Phosphatidylserine <=> Phosphatidylethanolamine + CO2 (R02055, EC 4.1.1.65). Catalysed by phosphatidylserine decarboxylase: H9Q81_04810.

## Phosphate acetyltransferase-acetate kinase pathway, acetyl-CoA => acetate (module M00579, complete in this genome)
Step 1: Acetyl-CoA <=> Acetyl phosphate. Acetyl-CoA + Orthophosphate <=> CoA + Acetyl phosphate (R00230, EC 2.3.1.8). Catalysed by phosphate acetyltransferase: pta (H9Q81_04010).
Step 2: Acetyl phosphate <=> Acetate. ATP + Acetate <=> ADP + Acetyl phosphate (R00315, EC 2.7.2.1). Catalysed by acetate kinase: H9Q81_04005.

## UDP-GlcA/GalA biosynthesis, UDP-Glc => UDP-GlcA => UDP-GalA (module M00999, complete in this genome)
Step 1: UDP-glucose <=> UDP-glucuronate. UDP-glucose + H2O + 2 NAD+ <=> UDP-glucuronate + 2 NADH + 2 H+ (R00286, EC 1.1.1.22). Catalysed by UDPglucose 6-dehydrogenase: H9Q81_06710.
Step 2: UDP-glucuronate <=> UDP-D-galacturonate (R01385, EC 5.1.3.6). Catalysed by UDP-glucuronate 4-epimerase: H9Q81_06705.

## Tetrahydrofolate biosynthesis, GTP => THF (module M00126, partly present)
Step 1: GTP <=> Formamidopyrimidine nucleoside triphosphate. Reaction R00428 (folE), as in step 1 of module M00988.
Step 2: Formamidopyrimidine nucleoside triphosphate <=> 2,5-Diaminopyrimidine nucleoside triphosphate. Reaction R05046 (folE), as in step 2 of module M00988.
Step 3: 2,5-Diaminopyrimidine nucleoside triphosphate <=> 2,5-Diamino-6-(5'-triphosphoryl-3',4'-trihydroxy-2'-oxopentyl)-amino-4-oxopyrimidine. Reaction R05048 (folE), as in step 3 of module M00988.
Step 4: 2,5-Diamino-6-(5'-triphosphoryl-3',4'-trihydroxy-2'-oxopentyl)-amino-4-oxopyrimidine <=> 7,8-Dihydroneopterin 3'-triphosphate. Reaction R04639 (folE), as in step 4 of module M00988.
Step 5: 7,8-Dihydroneopterin 3'-triphosphate <=> Dihydroneopterin phosphate. Reaction R04638. No gene is listed for this step.
Step 6: Dihydroneopterin phosphate <=> 7,8-Dihydroneopterin. Reaction R04621. No gene is listed for this step.
Step 7: 7,8-Dihydroneopterin <=> 6-(Hydroxymethyl)-7,8-dihydropterin. 7,8-Dihydroneopterin <=> Glycolaldehyde + 6-(Hydroxymethyl)-7,8-dihydropterin (R03504, EC 4.1.2.25). Catalysed by dihydroneopterin aldolase / 2-amino-4-hydroxy-6-hydroxymethyldihydropteridine diphosphokinase: folK (H9Q81_05460).
Step 8: 6-(Hydroxymethyl)-7,8-dihydropterin <=> 6-Hydroxymethyl-7,8-dihydropterin diphosphate. ATP + 6-(Hydroxymethyl)-7,8-dihydropterin <=> AMP + 6-Hydroxymethyl-7,8-dihydropterin diphosphate (R03503, EC 2.7.6.3). Catalysed by dihydroneopterin aldolase / 2-amino-4-hydroxy-6-hydroxymethyldihydropteridine diphosphokinase: folK.
Step 9: From the product of step 7: 6-(Hydroxymethyl)-7,8-dihydropterin <=> Dihydropteroate. 6-(Hydroxymethyl)-7,8-dihydropterin + 4-Aminobenzoate <=> Dihydropteroate + H2O (R03066, EC 2.5.1.15). Catalysed by dihydropteroate synthase: folP (H9Q81_05465).
Step 10: From the product of step 8: 6-Hydroxymethyl-7,8-dihydropterin diphosphate <=> Dihydropteroate. 6-Hydroxymethyl-7,8-dihydropterin diphosphate + 4-Aminobenzoate <=> Diphosphate + Dihydropteroate (R03067, EC 2.5.1.15). Catalysed by dihydropteroate synthase: folP.
Step 11: Dihydropteroate <=> Dihydrofolate. ATP + Dihydropteroate + L-Glutamate <=> ADP + Orthophosphate + Dihydrofolate (R02237, EC 6.3.2.12, 6.3.2.17). Catalysed by dihydrofolate synthase / folylpolyglutamate synthase: H9Q81_01700.
Step 12: Dihydrofolate <=> Tetrahydrofolate. Tetrahydrofolate + NAD+ <=> Dihydrofolate + NADH + H+ (R00936, EC 1.5.1.3). Catalysed by dihydrofolate reductase: H9Q81_00195. Alternatively: Tetrahydrofolate + NADP+ <=> Dihydrofolate + NADPH + H+ (R00939, EC 1.5.1.3). Catalysed by dihydrofolate reductase: H9Q81_00195.

## De novo purine biosynthesis, PRPP + glutamine => IMP (module M00048, partly present)
Step 1: 5-Phospho-alpha-D-ribose 1-diphosphate + L-Glutamine <=> 5-Phosphoribosylamine. 5-Phosphoribosylamine + Diphosphate + L-Glutamate <=> L-Glutamine + 5-Phospho-alpha-D-ribose 1-diphosphate + H2O (R01072, EC 2.4.2.14). Catalysed by amidophosphoribosyltransferase: H9Q81_03735.
Step 2: 5-Phosphoribosylamine <=> 5'-Phosphoribosylglycinamide. ATP + 5-Phosphoribosylamine + Glycine <=> ADP + Orthophosphate + 5'-Phosphoribosylglycinamide (R04144, EC 6.3.4.13). Catalysed by phosphoribosylamine---glycine ligase: purD (H9Q81_03715).
Step 3: 5'-Phosphoribosylglycinamide <=> 5'-Phosphoribosyl-N-formylglycinamide. 10-Formyltetrahydrofolate + 5'-Phosphoribosylglycinamide <=> Tetrahydrofolate + 5'-Phosphoribosyl-N-formylglycinamide (R04325, EC 2.1.2.2). Catalysed by phosphoribosylglycinamide formyltransferase 1: H9Q81_03725.
Step 4: 5'-Phosphoribosyl-N-formylglycinamide <=> 2-(Formamido)-N1-(5'-phosphoribosyl)acetamidine. ATP + 5'-Phosphoribosyl-N-formylglycinamide + L-Glutamine + H2O <=> ADP + Orthophosphate + 2-(Formamido)-N1-(5'-phosphoribosyl)acetamidine + L-Glutamate (R04463, EC 6.3.5.3). Catalysed by phosphoribosylformylglycinamidine synthase: H9Q81_03750.
Step 5: 2-(Formamido)-N1-(5'-phosphoribosyl)acetamidine <=> Aminoimidazole ribotide. ATP + 2-(Formamido)-N1-(5'-phosphoribosyl)acetamidine <=> ADP + Orthophosphate + Aminoimidazole ribotide (R04208, EC 6.3.3.1). Catalysed by phosphoribosylformylglycinamidine cyclo-ligase: H9Q81_03730.
Step 6: Aminoimidazole ribotide <=> 5-Carboxyamino-1-(5-phospho-D-ribosyl)imidazole. Reaction R07404. No gene is listed for this step.
Step 7: 5-Carboxyamino-1-(5-phospho-D-ribosyl)imidazole <=> 1-(5-Phospho-D-ribosyl)-5-amino-4-imidazolecarboxylate (R07405, EC 5.4.99.18). Catalysed by 5-(carboxyamino)imidazole ribonucleotide mutase: purE (H9Q81_03745).
Step 8: 1-(5-Phospho-D-ribosyl)-5-amino-4-imidazolecarboxylate <=> 1-(5'-Phosphoribosyl)-5-amino-4-(N-succinocarboxamide)-imidazole. ATP + 1-(5-Phospho-D-ribosyl)-5-amino-4-imidazolecarboxylate + L-Aspartate <=> ADP + Orthophosphate + 1-(5'-Phosphoribosyl)-5-amino-4-(N-succinocarboxamide)-imidazole (R04591, EC 6.3.2.6). Catalysed by phosphoribosylaminoimidazole-succinocarboxamide synthase: H9Q81_03740.
Step 9: 1-(5'-Phosphoribosyl)-5-amino-4-(N-succinocarboxamide)-imidazole <=> 1-(5'-Phosphoribosyl)-5-amino-4-imidazolecarboxamide. 1-(5'-Phosphoribosyl)-5-amino-4-(N-succinocarboxamide)-imidazole <=> Fumarate + 1-(5'-Phosphoribosyl)-5-amino-4-imidazolecarboxamide (R04559, EC 4.3.2.2). Catalysed by adenylosuccinate lyase: H9Q81_06805.
Step 10: 1-(5'-Phosphoribosyl)-5-amino-4-imidazolecarboxamide <=> 1-(5'-Phosphoribosyl)-5-formamido-4-imidazolecarboxamide. 10-Formyltetrahydrofolate + 1-(5'-Phosphoribosyl)-5-amino-4-imidazolecarboxamide <=> Tetrahydrofolate + 1-(5'-Phosphoribosyl)-5-formamido-4-imidazolecarboxamide (R04560, EC 2.1.2.3). Catalysed by phosphoribosylaminoimidazolecarboxamide formyltransferase / IMP cyclohydrolase: purH (H9Q81_03720).
Step 11: 1-(5'-Phosphoribosyl)-5-formamido-4-imidazolecarboxamide <=> IMP. IMP + H2O <=> 1-(5'-Phosphoribosyl)-5-formamido-4-imidazolecarboxamide (R01127, EC 3.5.4.10). Catalysed by phosphoribosylaminoimidazolecarboxamide formyltransferase / IMP cyclohydrolase: purH.

## Reductive pentose phosphate cycle (Calvin cycle) (module M00165, partly present)
Step 1: CO2 + D-Ribulose 1,5-bisphosphate <=> 3-Phospho-D-glycerate. Reaction R00024. No gene is listed for this step.
Step 2: 3-Phospho-D-glycerate <=> 3-Phospho-D-glyceroyl phosphate. Reaction R01512 (H9Q81_07970), as in step 7 of module M00001.
Step 3: 3-Phospho-D-glyceroyl phosphate <=> D-Glyceraldehyde 3-phosphate. Reaction R01061 (gap), as in step 6 of module M00001.
Step 4: D-Glyceraldehyde 3-phosphate <=> Glycerone phosphate. Reaction R01015 (H9Q81_09915), as in step 5 of module M00001.
Step 5: D-Glyceraldehyde 3-phosphate + Glycerone phosphate <=> D-Fructose 1,6-bisphosphate. Reaction R01068 (H9Q81_02115), as in step 4 of module M00001.
Step 6: D-Fructose 1,6-bisphosphate <=> D-Fructose 6-phosphate. D-Fructose 1,6-bisphosphate + H2O <=> D-Fructose 6-phosphate + Orthophosphate (R00762, EC 3.1.3.11). Catalysed by fructose-1,6-bisphosphatase II: glpX (H9Q81_04660); fructose-1,6-bisphosphatase III: H9Q81_01950.
Step 7: D-Fructose 6-phosphate + D-Glyceraldehyde 3-phosphate <=> D-Erythrose 4-phosphate + D-Xylulose 5-phosphate (R01067, EC 2.2.1.1). Catalysed by transketolase: H9Q81_09080, H9Q81_09085.
Step 8: D-Erythrose 4-phosphate + Glycerone phosphate <=> Sedoheptulose 1,7-bisphosphate. Sedoheptulose 1,7-bisphosphate <=> Glycerone phosphate + D-Erythrose 4-phosphate (R01829, EC 4.1.2.13). Catalysed by fructose-bisphosphate aldolase, class II: H9Q81_02115.
Step 9: From the product of step 7: D-Erythrose 4-phosphate + D-Fructose 6-phosphate <=> Sedoheptulose 7-phosphate + D-Glyceraldehyde 3-phosphate. Reaction R08575. No gene is listed for this step.
Step 10: From the product of step 8: Sedoheptulose 1,7-bisphosphate <=> Sedoheptulose 7-phosphate. Reaction R01845. No gene is listed for this step.
Step 11: Sedoheptulose 7-phosphate + D-Glyceraldehyde 3-phosphate <=> D-Ribose 5-phosphate + D-Xylulose 5-phosphate (R01641, EC 2.2.1.1). Catalysed by transketolase: H9Q81_09080, H9Q81_09085.
Step 12: D-Ribose 5-phosphate <=> D-Ribulose 5-phosphate (R01056, EC 5.3.1.6). Catalysed by ribose 5-phosphate isomerase B: rpiB (H9Q81_02150).
Step 13: From the product of step 11: D-Xylulose 5-phosphate <=> D-Ribulose 5-phosphate. D-Ribulose 5-phosphate <=> D-Xylulose 5-phosphate (R01529, EC 5.1.3.1). Catalysed by ribulose-phosphate 3-epimerase: H9Q81_03860.
Step 14: D-Ribulose 5-phosphate <=> D-Ribulose 1,5-bisphosphate. Reaction R01523. No gene is listed for this step.

## KDO2-lipid A biosynthesis, Raetz pathway, LpxL-LpxM type (module M00060, partly present)
Step 1: UDP-N-acetyl-alpha-D-glucosamine <=> UDP-3-O-(3-hydroxytetradecanoyl)-N-acetylglucosamine. (3R)-3-Hydroxytetradecanoyl-[acyl-carrier protein] + UDP-N-acetyl-alpha-D-glucosamine <=> Acyl-carrier protein + UDP-3-O-(3-hydroxytetradecanoyl)-N-acetylglucosamine (R04567, EC 2.3.1.129). Catalysed by UDP-N-acetylglucosamine acyltransferase: lpxA (H9Q81_00845).
Step 2: UDP-3-O-(3-hydroxytetradecanoyl)-N-acetylglucosamine <=> UDP-3-O-(3-hydroxytetradecanoyl)-D-glucosamine. UDP-3-O-(3-hydroxytetradecanoyl)-N-acetylglucosamine + H2O <=> UDP-3-O-(3-hydroxytetradecanoyl)-D-glucosamine + Acetate (R04587, EC 3.5.1.108). Catalysed by UDP-3-O-[3-hydroxymyristoyl] N-acetylglucosamine deacetylase: lpxC (H9Q81_00835).
Step 3: UDP-3-O-(3-hydroxytetradecanoyl)-D-glucosamine <=> UDP-2,3-bis(3-hydroxytetradecanoyl)glucosamine. UDP-3-O-(3-hydroxytetradecanoyl)-D-glucosamine + (3R)-3-Hydroxytetradecanoyl-[acyl-carrier protein] <=> UDP-2,3-bis(3-hydroxytetradecanoyl)glucosamine + Acyl-carrier protein (R04550, EC 2.3.1.191). Catalysed by UDP-3-O-[3-hydroxymyristoyl] glucosamine N-acyltransferase: lpxD (H9Q81_02095).
Step 4: UDP-2,3-bis(3-hydroxytetradecanoyl)glucosamine <=> Lipid X. UDP-2,3-bis(3-hydroxytetradecanoyl)glucosamine + H2O <=> UMP + Lipid X (R04549, EC 3.6.1.54). Catalysed by UDP-2,3-diacylglucosamine hydrolase: lpxI (H9Q81_00850).
Step 5: UDP-2,3-bis(3-hydroxytetradecanoyl)glucosamine + Lipid X <=> Lipid A disaccharide. UDP-2,3-bis(3-hydroxytetradecanoyl)glucosamine + Lipid X <=> UDP + Lipid A disaccharide (R04606, EC 2.4.1.182). Catalysed by lipid-A-disaccharide synthase: lpxB (H9Q81_00855).
Step 6: Lipid A disaccharide <=> 2,3,2'3'-Tetrakis(3-hydroxytetradecanoyl)-D-glucosaminyl-1,6-beta-D-glucosamine 1,4'-bisphosphate. ATP + Lipid A disaccharide <=> ADP + 2,3,2'3'-Tetrakis(3-hydroxytetradecanoyl)-D-glucosaminyl-1,6-beta-D-glucosamine 1,4'-bisphosphate (R04657, EC 2.7.1.130). Catalysed by tetraacyldisaccharide 4'-kinase: lpxK (H9Q81_04280).
Step 7: 2,3,2'3'-Tetrakis(3-hydroxytetradecanoyl)-D-glucosaminyl-1,6-beta-D-glucosamine 1,4'-bisphosphate <=> 3-Deoxy-D-manno-octulosonyl-lipid IV(A). 2,3,2'3'-Tetrakis(3-hydroxytetradecanoyl)-D-glucosaminyl-1,6-beta-D-glucosamine 1,4'-bisphosphate + CMP-3-deoxy-D-manno-octulosonate <=> 3-Deoxy-D-manno-octulosonyl-lipid IV(A) + CMP (R04658, EC 2.4.99.12). Catalysed by 3-deoxy-D-manno-octulosonic-acid transferase: H9Q81_05565.
Step 8: 3-Deoxy-D-manno-octulosonyl-lipid IV(A) <=> KDO2-lipid IVA. 3-Deoxy-D-manno-octulosonyl-lipid IV(A) + CMP-3-deoxy-D-manno-octulosonate <=> KDO2-lipid IVA + CMP (R05074, EC 2.4.99.13). Catalysed by 3-deoxy-D-manno-octulosonic-acid transferase: H9Q81_05565.
Step 9: KDO2-lipid IVA <=> Lauroyl-KDO2-lipid IV(A). Dodecanoyl-[acyl-carrier protein] + KDO2-lipid IVA <=> Lauroyl-KDO2-lipid IV(A) + Acyl-carrier protein (R05146, EC 2.3.1.241). Catalysed by Kdo2-lipid IVA lauroyltransferase/acyltransferase: H9Q81_01770.
Step 10: Lauroyl-KDO2-lipid IV(A) <=> KDO2-lipid A. Reaction R05075. No gene is listed for this step.

## Riboflavin biosynthesis, plants and bacteria, GTP => riboflavin/FMN/FAD (module M00125, partly present)
Step 1: GTP <=> 2,5-Diamino-6-(5-phospho-D-ribosylamino)pyrimidin-4(3H)-one. GTP + 4 H2O <=> Formate + 2,5-Diamino-6-(5-phospho-D-ribosylamino)pyrimidin-4(3H)-one + 2 Orthophosphate (R00425, EC 3.5.4.25). Catalysed by 3,4-dihydroxy 2-butanone 4-phosphate synthase / GTP cyclohydrolase II: H9Q81_05750.
Step 2: 2,5-Diamino-6-(5-phospho-D-ribosylamino)pyrimidin-4(3H)-one <=> 5-Amino-6-(5'-phosphoribosylamino)uracil. 2,5-Diamino-6-(5-phospho-D-ribosylamino)pyrimidin-4(3H)-one + H2O <=> 5-Amino-6-(5'-phosphoribosylamino)uracil + Ammonia (R03459, EC 3.5.4.26). Catalysed by diaminohydroxyphosphoribosylaminopyrimidine deaminase / 5-amino-6-(5-phosphoribosylamino)uracil reductase: ribD (H9Q81_05760).
Step 3: 5-Amino-6-(5'-phosphoribosylamino)uracil <=> 5-Amino-6-(5'-phospho-D-ribitylamino)uracil. 5-Amino-6-(5'-phospho-D-ribitylamino)uracil + NADP+ <=> 5-Amino-6-(5'-phosphoribosylamino)uracil + NADPH + H+ (R03458, EC 1.1.1.193). Catalysed by diaminohydroxyphosphoribosylaminopyrimidine deaminase / 5-amino-6-(5-phosphoribosylamino)uracil reductase: ribD.
Step 4: 5-Amino-6-(5'-phospho-D-ribitylamino)uracil <=> 5-Amino-6-(1-D-ribitylamino)uracil. Reaction R07280. No gene is listed for this step.
Step 5: New starting compound: D-Ribulose 5-phosphate <=> L-3,4-Dihydroxybutan-2-one 4-phosphate. D-Ribulose 5-phosphate <=> L-3,4-Dihydroxybutan-2-one 4-phosphate + Formate (R07281, EC 4.1.99.12). Catalysed by 3,4-dihydroxy 2-butanone 4-phosphate synthase / GTP cyclohydrolase II: H9Q81_05750.
Step 6: 5-Amino-6-(1-D-ribitylamino)uracil + L-3,4-Dihydroxybutan-2-one 4-phosphate <=> 6,7-Dimethyl-8-(D-ribityl)lumazine. 5-Amino-6-(1-D-ribitylamino)uracil + L-3,4-Dihydroxybutan-2-one 4-phosphate <=> 6,7-Dimethyl-8-(D-ribityl)lumazine + 2 H2O + Orthophosphate (R04457, EC 2.5.1.78). Catalysed by 6,7-dimethyl-8-ribityllumazine synthase: H9Q81_05765.
Step 7: 6,7-Dimethyl-8-(D-ribityl)lumazine <=> Riboflavin. 2 6,7-Dimethyl-8-(D-ribityl)lumazine <=> Riboflavin + 5-Amino-6-(1-D-ribitylamino)uracil (R00066, EC 2.5.1.9). Catalysed by riboflavin synthase: ribE (H9Q81_05755).
Step 8: Riboflavin <=> FMN. ATP + Riboflavin <=> ADP + FMN (R00549, EC 2.7.1.26). Catalysed by riboflavin kinase / FMN adenylyltransferase: H9Q81_02800.
Step 9: FMN <=> FAD. ATP + FMN <=> Diphosphate + FAD (R00161, EC 2.7.7.2). Catalysed by riboflavin kinase / FMN adenylyltransferase: H9Q81_02800.

## Pimeloyl-ACP biosynthesis, BioC-BioH pathway, malonyl-ACP => pimeloyl-ACP (module M00572, partly present)
Step 1: Malonyl-[acyl-carrier protein] <=> Malonyl-[acp] methyl ester. S-Adenosyl-L-methionine + Malonyl-[acyl-carrier protein] <=> S-Adenosyl-L-homocysteine + Malonyl-[acp] methyl ester (R09543, EC 2.1.1.197). Catalysed by malonyl-CoA O-methyltransferase: H9Q81_00910.
Step 2: Malonyl-[acp] methyl ester <=> 3-Ketoglutaryl-[acp] methyl ester. Malonyl-[acp] methyl ester + Malonyl-[acyl-carrier protein] <=> 3-Ketoglutaryl-[acp] methyl ester + CO2 + Acyl-carrier protein (R10115, EC 2.3.1.179). Catalysed by 3-oxoacyl-[acyl-carrier-protein] synthase II: fabF.
Step 3: 3-Ketoglutaryl-[acp] methyl ester <=> 3-Hydroxyglutaryl-[acp] methyl ester. 3-Ketoglutaryl-[acp] methyl ester + NADPH + H+ <=> 3-Hydroxyglutaryl-[acp] methyl ester + NADP+ (R10116, EC 1.1.1.100). Catalysed by 3-oxoacyl-[acyl-carrier protein] reductase: fabG.
Step 4: 3-Hydroxyglutaryl-[acp] methyl ester <=> Enoylglutaryl-[acp] methyl ester. 3-Hydroxyglutaryl-[acp] methyl ester <=> Enoylglutaryl-[acp] methyl ester + H2O (R10117, EC 4.2.1.59). Catalysed by 3-hydroxyacyl-[acyl-carrier-protein] dehydratase: fabZ.
Step 5: Enoylglutaryl-[acp] methyl ester <=> Glutaryl-[acp] methyl ester. Reaction R10118. No gene is listed for this step.
Step 6: Glutaryl-[acp] methyl ester <=> 3-Ketopimeloyl-[acp] methyl ester. Glutaryl-[acp] methyl ester + Malonyl-[acyl-carrier protein] <=> 3-Ketopimeloyl-[acp] methyl ester + CO2 + Acyl-carrier protein (R10119, EC 2.3.1.179). Catalysed by 3-oxoacyl-[acyl-carrier-protein] synthase II: fabF.
Step 7: 3-Ketopimeloyl-[acp] methyl ester <=> 3-Hydroxypimeloyl-[acp] methyl ester. 3-Ketopimeloyl-[acp] methyl ester + NADPH + H+ <=> 3-Hydroxypimeloyl-[acp] methyl ester + NADP+ (R10120, EC 1.1.1.100). Catalysed by 3-oxoacyl-[acyl-carrier protein] reductase: fabG.
Step 8: 3-Hydroxypimeloyl-[acp] methyl ester <=> Enoylpimeloyl-[acp] methyl ester. 3-Hydroxypimeloyl-[acp] methyl ester <=> Enoylpimeloyl-[acp] methyl ester + H2O (R10121, EC 4.2.1.59). Catalysed by 3-hydroxyacyl-[acyl-carrier-protein] dehydratase: fabZ.
Step 9: Enoylpimeloyl-[acp] methyl ester <=> Pimeloyl-[acyl-carrier protein] methyl ester. Reaction R10122. No gene is listed for this step.
Step 10: Pimeloyl-[acyl-carrier protein] methyl ester <=> Pimeloyl-[acyl-carrier protein]. Pimeloyl-[acyl-carrier protein] methyl ester + H2O <=> Pimeloyl-[acyl-carrier protein] + Methanol (R09725, EC 3.1.1.85). Catalysed by pimeloyl-[acyl-carrier protein] methyl ester esterase: H9Q81_00915.

## C5 isoprenoid biosynthesis, non-mevalonate pathway (module M00096, partly present)
Step 1: D-Glyceraldehyde 3-phosphate + Pyruvate <=> 1-Deoxy-D-xylulose 5-phosphate. Pyruvate + D-Glyceraldehyde 3-phosphate <=> 1-Deoxy-D-xylulose 5-phosphate + CO2 (R05636, EC 2.2.1.7). Catalysed by 1-deoxy-D-xylulose-5-phosphate synthase: H9Q81_05950.
Step 2: 1-Deoxy-D-xylulose 5-phosphate <=> 2-C-Methyl-D-erythritol 4-phosphate. 2-C-Methyl-D-erythritol 4-phosphate + NADP+ <=> 1-Deoxy-D-xylulose 5-phosphate + NADPH + H+ (R05688, EC 1.1.1.267). Catalysed by 1-deoxy-D-xylulose-5-phosphate reductoisomerase: H9Q81_08655.
Step 3: 2-C-Methyl-D-erythritol 4-phosphate <=> 4-(Cytidine 5'-diphospho)-2-C-methyl-D-erythritol. 2-C-Methyl-D-erythritol 4-phosphate + CTP <=> 4-(Cytidine 5'-diphospho)-2-C-methyl-D-erythritol + Diphosphate (R05633, EC 2.7.7.60). Catalysed by 2-C-methyl-D-erythritol 4-phosphate cytidylyltransferase: ispD (H9Q81_08245).
Step 4: 4-(Cytidine 5'-diphospho)-2-C-methyl-D-erythritol <=> 2-Phospho-4-(cytidine 5'-diphospho)-2-C-methyl-D-erythritol. 4-(Cytidine 5'-diphospho)-2-C-methyl-D-erythritol + ATP <=> 2-Phospho-4-(cytidine 5'-diphospho)-2-C-methyl-D-erythritol + ADP (R05634, EC 2.7.1.148). Catalysed by 4-diphosphocytidyl-2-C-methyl-D-erythritol kinase: ispE (H9Q81_07645).
Step 5: 2-Phospho-4-(cytidine 5'-diphospho)-2-C-methyl-D-erythritol <=> 2-C-Methyl-D-erythritol 2,4-cyclodiphosphate. 2-Phospho-4-(cytidine 5'-diphospho)-2-C-methyl-D-erythritol <=> 2-C-Methyl-D-erythritol 2,4-cyclodiphosphate + CMP (R05637, EC 4.6.1.12). Catalysed by 2-C-methyl-D-erythritol 2,4-cyclodiphosphate synthase: H9Q81_09240.
Step 6: 2-C-Methyl-D-erythritol 2,4-cyclodiphosphate <=> 1-Hydroxy-2-methyl-2-butenyl 4-diphosphate. 2-C-Methyl-D-erythritol 2,4-cyclodiphosphate + 2 Reduced ferredoxin <=> 1-Hydroxy-2-methyl-2-butenyl 4-diphosphate + H2O + 2 Oxidized ferredoxin (R08689, EC 1.17.7.1). Catalysed by (E)-4-hydroxy-3-methylbut-2-enyl-diphosphate synthase: ispG (H9Q81_05725). Alternatively: 1-Hydroxy-2-methyl-2-butenyl 4-diphosphate + H2O + Oxidized flavodoxin <=> 2-C-Methyl-D-erythritol 2,4-cyclodiphosphate + Reduced flavodoxin (R10859, EC 1.17.7.3). Catalysed by (E)-4-hydroxy-3-methylbut-2-enyl-diphosphate synthase: ispG.
Step 7: 1-Hydroxy-2-methyl-2-butenyl 4-diphosphate <=> Isopentenyl diphosphate. Reaction R05884. No gene is listed for this step.
Step 8: Isopentenyl diphosphate <=> Dimethylallyl diphosphate. Reaction R01123. No gene is listed for this step.

## Siroheme biosynthesis, glutamyl-tRNA => siroheme (module M00846, partly present)
Step 1: L-Glutamyl-tRNA(Glu) <=> (S)-4-Amino-5-oxopentanoate. L-Glutamyl-tRNA(Glu) + NADPH + H+ <=> (S)-4-Amino-5-oxopentanoate + tRNA(Glu) + NADP+ (R04109, EC 1.2.1.70). Catalysed by glutamyl-tRNA reductase: hemA (H9Q81_07955).
Step 2: (S)-4-Amino-5-oxopentanoate <=> 5-Aminolevulinate. 5-Aminolevulinate <=> (S)-4-Amino-5-oxopentanoate (R02272, EC 5.4.3.8). Catalysed by glutamate-1-semialdehyde 2,1-aminomutase: hemL (H9Q81_07925).
Step 3: 5-Aminolevulinate <=> Porphobilinogen. 2 5-Aminolevulinate <=> Porphobilinogen + 2 H2O (R00036, EC 4.2.1.24). Catalysed by porphobilinogen synthase: hemB (H9Q81_07930).
Step 4: Porphobilinogen <=> Hydroxymethylbilane. 4 Porphobilinogen + H2O <=> Hydroxymethylbilane + 4 Ammonia (R00084, EC 2.5.1.61). Catalysed by hydroxymethylbilane synthase: hemC (H9Q81_07950).
Step 5: Hydroxymethylbilane <=> Uroporphyrinogen III. Hydroxymethylbilane <=> Uroporphyrinogen III + H2O (R03165, EC 4.2.1.75). Catalysed by uroporphyrinogen III methyltransferase / synthase: cobA.
Step 6: Uroporphyrinogen III <=> Precorrin 2. Reaction R03194 (cobA), as in step 1 of module M00924.
Step 7: Precorrin 2 <=> Sirohydrochlorin. Reaction R03947 (H9Q81_07920), as in step 2 of module M00924.
Step 8: Sirohydrochlorin <=> Siroheme. Reaction R02864. No gene is listed for this step.

## Cobalamin biosynthesis, aerobic, uroporphyrinogen III => precorrin 2 => cobyrinate a,c-diamide (module M00925, partly present)
Step 1: Uroporphyrinogen III <=> Precorrin 2. Reaction R03194 (cobA), as in step 1 of module M00924.
Step 2: Precorrin 2 <=> Precorrin 3A. S-Adenosyl-L-methionine + Precorrin 2 <=> S-Adenosyl-L-homocysteine + Precorrin 3A + H+ (R03948, EC 2.1.1.130). Catalysed by precorrin-2/cobalt-factor-2 C20-methyltransferase: cobI.
Step 3: Precorrin 3A <=> Precorrin 3B. Reaction R05217. No gene is listed for this step.
Step 4: Precorrin 3B <=> Precorrin 4. S-Adenosyl-L-methionine + Precorrin 3B <=> S-Adenosyl-L-homocysteine + Precorrin 4 (R05180, EC 2.1.1.131). Catalysed by precorrin-3B C17-methyltransferase / cobalt-factor III methyltransferase: cobJ.
Step 5: Precorrin 4 <=> Precorrin 5. S-Adenosyl-L-methionine + Precorrin 4 <=> S-Adenosyl-L-homocysteine + Precorrin 5 (R05181, EC 2.1.1.133). Catalysed by precorrin-4/cobalt-precorrin-4 C11-methyltransferase: cobM.
Step 6: Precorrin 5 <=> Precorrin 6X. Reaction R05219. No gene is listed for this step.
Step 7: Precorrin 6X <=> Precorrin 6Y. Precorrin 6Y + NADP+ <=> Precorrin 6X + NADPH + H+ (R05150, EC 1.3.1.54). Catalysed by precorrin-6A/cobalt-precorrin-6A reductase: cobK.
Step 8: Precorrin 6Y <=> Precorrin 8X. Reaction R05149. No gene is listed for this step.
Step 9: Precorrin 8X <=> Hydrogenobyrinate (R05177, EC 5.4.99.61). Catalysed by precorrin-8X/cobalt-precorrin-8 methylmutase: H9Q81_03355.
Step 10: Hydrogenobyrinate <=> Hydrogenobyrinate a,c diamide. Hydrogenobyrinate + 2 L-Glutamine + 2 ATP + 2 H2O <=> Hydrogenobyrinate a,c diamide + 2 Orthophosphate + 2 L-Glutamate + 2 ADP (R05224, EC 6.3.5.9). Catalysed by cobyrinic acid a,c-diamide synthase: H9Q81_03360.
Step 11: Hydrogenobyrinate a,c diamide <=> Cob(II)yrinate a,c diamide. Reaction R05227. No gene is listed for this step.

## Shikimate pathway, phosphoenolpyruvate + erythrose-4P => chorismate (module M00022, partly present)
Step 1: Phosphoenolpyruvate + D-Erythrose 4-phosphate <=> 2-Dehydro-3-deoxy-D-arabino-heptonate 7-phosphate. Phosphoenolpyruvate + D-Erythrose 4-phosphate + H2O <=> 2-Dehydro-3-deoxy-D-arabino-heptonate 7-phosphate + Orthophosphate (R01826, EC 2.5.1.54). Catalysed by 3-deoxy-7-phosphoheptulonate synthase: aroF (H9Q81_06195).
Step 2: 2-Dehydro-3-deoxy-D-arabino-heptonate 7-phosphate <=> 3-Dehydroquinate. Reaction R03083. No gene is listed for this step.
Step 3: 3-Dehydroquinate <=> 3-Dehydroshikimate. 3-Dehydroquinate <=> 3-Dehydroshikimate + H2O (R03084, EC 4.2.1.10). Catalysed by 3-dehydroquinate dehydratase II: aroQ (H9Q81_03760).
Step 4: 3-Dehydroshikimate <=> Shikimate. Reaction R02413. No gene is listed for this step.
Step 5: Shikimate <=> Shikimate 3-phosphate. ATP + Shikimate <=> ADP + Shikimate 3-phosphate (R02412, EC 2.7.1.71). Catalysed by shikimate kinase: H9Q81_02185.
Step 6: Shikimate 3-phosphate <=> 5-O-(1-Carboxyvinyl)-3-phosphoshikimate. Phosphoenolpyruvate + Shikimate 3-phosphate <=> Orthophosphate + 5-O-(1-Carboxyvinyl)-3-phosphoshikimate (R03460, EC 2.5.1.19). Catalysed by 3-phosphoshikimate 1-carboxyvinyltransferase: aroA (H9Q81_06580).
Step 7: 5-O-(1-Carboxyvinyl)-3-phosphoshikimate <=> Chorismate. 5-O-(1-Carboxyvinyl)-3-phosphoshikimate <=> Chorismate + Orthophosphate (R01714, EC 4.2.3.5). Catalysed by chorismate synthase: aroC (H9Q81_03770).

## Thiamine biosynthesis, prokaryotes, AIR (+ DXP/tyrosine) => TMP/TPP (module M00127, partly present)
Step 1: Sulfur-carrier protein <=> Adenylyl-[sulfur-carrier protein]. Reaction R07459. No gene is listed for this step.
Step 2: Adenylyl-[sulfur-carrier protein] <=> Thiocarboxy-[sulfur-carrier protein]. Reaction R07461. No gene is listed for this step.
Step 3: New starting compound: L-Tyrosine <=> Iminoglycine. L-Tyrosine + S-Adenosyl-L-methionine + Reduced acceptor <=> Iminoglycine + 4-Cresol + 5'-Deoxyadenosine + L-Methionine + Acceptor (R10246, EC 4.1.99.19). Catalysed by 2-iminoacetate synthase: thiH (H9Q81_03400), hydG (H9Q81_06460).
Step 4: 1-Deoxy-D-xylulose 5-phosphate + Iminoglycine + Thiocarboxy-[sulfur-carrier protein] <=> 2-[(2R,5Z)-2-Carboxy-4-methylthiazol-5(2H)-ylidene]ethyl phosphate. 1-Deoxy-D-xylulose 5-phosphate + Iminoglycine + Thiocarboxy-[sulfur-carrier protein] <=> 2-[(2R,5Z)-2-Carboxy-4-methylthiazol-5(2H)-ylidene]ethyl phosphate + Sulfur-carrier protein + 2 H2O (R10247, EC 2.8.1.10). Catalysed by thiazole synthase: H9Q81_03405.
Step 5: 2-[(2R,5Z)-2-Carboxy-4-methylthiazol-5(2H)-ylidene]ethyl phosphate <=> 2-(2-Carboxy-4-methylthiazol-5-yl)ethyl phosphate. Reaction R09977. No gene is listed for this step.
Step 6: New starting compound: Aminoimidazole ribotide <=> 4-Amino-2-methyl-5-(phosphooxymethyl)pyrimidine. Aminoimidazole ribotide + S-Adenosyl-L-methionine <=> 4-Amino-2-methyl-5-(phosphooxymethyl)pyrimidine + 5'-Deoxyadenosine + L-Methionine + Formate + CO (R03472, EC 4.1.99.17). Catalysed by phosphomethylpyrimidine synthase: thiC (H9Q81_03415).
Step 7: 4-Amino-2-methyl-5-(phosphooxymethyl)pyrimidine <=> 4-Amino-5-hydroxymethyl-2-methylpyrimidine diphosphate. Reaction R04509 (thiD), as in step 3 of module M00899.
Step 8: 4-Amino-5-hydroxymethyl-2-methylpyrimidine diphosphate + 2-(2-Carboxy-4-methylthiazol-5-yl)ethyl phosphate <=> Thiamin monophosphate. 4-Amino-5-hydroxymethyl-2-methylpyrimidine diphosphate + 2-(2-Carboxy-4-methylthiazol-5-yl)ethyl phosphate <=> Thiamin monophosphate + Diphosphate + CO2 (R10712, EC 2.5.1.3). Catalysed by thiamine-phosphate pyrophosphorylase: thiE.
Step 9: Thiamin monophosphate <=> Thiamin diphosphate. Reaction R00617. No gene is listed for this step.

## De novo pyrimidine biosynthesis, glutamine (+ PRPP) => UMP (module M00051, partly present)
Step 1: L-Glutamine <=> Carbamoyl phosphate. 2 ATP + L-Glutamine + HCO3- + H2O <=> 2 ADP + Orthophosphate + L-Glutamate + Carbamoyl phosphate (R00575, EC 6.3.5.5). Catalysed by carbamoyl-phosphate synthase large subunit: carB (H9Q81_04220); carbamoyl-phosphate synthase small subunit: carA (H9Q81_04225).
Step 2: Carbamoyl phosphate <=> N-Carbamoyl-L-aspartate. Carbamoyl phosphate + L-Aspartate <=> Orthophosphate + N-Carbamoyl-L-aspartate (R01397, EC 2.1.3.2). Catalysed by aspartate carbamoyltransferase catalytic subunit: pyrB (H9Q81_03470).
Step 3: N-Carbamoyl-L-aspartate <=> (S)-Dihydroorotate. Reaction R01993. No gene is listed for this step.
Step 4: (S)-Dihydroorotate <=> Orotate. (S)-Dihydroorotate + NAD+ <=> Orotate + H+ + NADH (R01869, EC 1.3.1.14). Catalysed by dihydroorotate dehydrogenase (NAD+) catalytic subunit: H9Q81_03460.
Step 5: Orotate + 5-Phospho-alpha-D-ribose 1-diphosphate <=> Orotidine 5'-phosphate. Orotidine 5'-phosphate + Diphosphate <=> Orotate + 5-Phospho-alpha-D-ribose 1-diphosphate (R01870, EC 2.4.2.10). Catalysed by orotate phosphoribosyltransferase: H9Q81_03445.
Step 6: Orotidine 5'-phosphate <=> UMP. Orotidine 5'-phosphate <=> UMP + CO2 (R00965, EC 4.1.1.23). Catalysed by orotidine-5'-phosphate decarboxylase: pyrF (H9Q81_03455).

## Guanine ribonucleotide biosynthesis, IMP => GDP,GTP (module M00050, partly present)
Step 1: IMP <=> Xanthosine 5'-phosphate. IMP + NAD+ + H2O <=> Xanthosine 5'-phosphate + NADH + H+ (R01130, EC 1.1.1.205). Catalysed by IMP dehydrogenase: guaB (H9Q81_09735).
Step 2: Xanthosine 5'-phosphate <=> GMP. ATP + Xanthosine 5'-phosphate + Ammonia <=> AMP + Diphosphate + GMP (R01230, EC 6.3.5.2). Catalysed by GMP synthase (glutamine-hydrolysing): guaA (H9Q81_02540). Alternatively: ATP + Xanthosine 5'-phosphate + L-Glutamine + H2O <=> AMP + Diphosphate + GMP + L-Glutamate (R01231, EC 6.3.5.2). Catalysed by GMP synthase (glutamine-hydrolysing): guaA.
Step 3: GMP <=> GDP. ATP + GMP <=> ADP + GDP (R00332, EC 2.7.4.8). Catalysed by guanylate kinase: gmk (H9Q81_07035).
Step 4: GDP <=> GTP. Reaction R00330. No gene is listed for this step.

## Deoxyribonucleotide biosynthesis, ADP/GDP/CDP/UDP => dATP/dGTP/dCTP/dUTP (module M00053, partly present)
Step 1: ADP <=> dADP. dADP + Thioredoxin disulfide + H2O <=> Thioredoxin + ADP (R02017, EC 1.17.4.1). Catalysed by ribonucleoside-diphosphate reductase alpha chain: H9Q81_01655, H9Q81_09980; ribonucleoside-diphosphate reductase beta chain: H9Q81_09975.
Step 2: dADP <=> dATP. Reaction R01137. No gene is listed for this step.
Step 3: New starting compound: GDP <=> dGDP. dGDP + Thioredoxin disulfide + H2O <=> GDP + Thioredoxin (R02019, EC 1.17.4.1). Catalysed by ribonucleoside-diphosphate reductase alpha chain: H9Q81_01655, H9Q81_09980; ribonucleoside-diphosphate reductase beta chain: H9Q81_09975.
Step 4: dGDP <=> dGTP. Reaction R01857. No gene is listed for this step.
Step 5: New starting compound: CDP <=> dCDP. dCDP + Thioredoxin disulfide + H2O <=> Thioredoxin + CDP (R02024, EC 1.17.4.1). Catalysed by ribonucleoside-diphosphate reductase alpha chain: H9Q81_01655, H9Q81_09980; ribonucleoside-diphosphate reductase beta chain: H9Q81_09975.
Step 6: dCDP <=> dCTP. Reaction R02326. No gene is listed for this step.
Step 7: New starting compound: UDP <=> dUDP. dUDP + Thioredoxin disulfide + H2O <=> Thioredoxin + UDP (R02018, EC 1.17.4.1). Catalysed by ribonucleoside-diphosphate reductase alpha chain: H9Q81_01655, H9Q81_09980; ribonucleoside-diphosphate reductase beta chain: H9Q81_09975.
Step 8: dUDP <=> dUTP. Reaction R02331. No gene is listed for this step.

## Glucuronate degradation, glucuronate => pyruvate + glyceraldehyde-3P (module M00061, partly present)
Step 1: D-Glucuronate <=> D-Fructuronate (R01482, EC 5.3.1.12). Catalysed by glucuronate isomerase: uxaC (H9Q81_06615).
Step 2: D-Fructuronate <=> D-Mannonate. D-Mannonate + NAD+ <=> D-Fructuronate + NADH + H+ (R02454, EC 1.1.1.57). Catalysed by fructuronate reductase: H9Q81_06605.
Step 3: D-Mannonate <=> 2-Dehydro-3-deoxy-D-gluconate. D-Mannonate <=> 2-Dehydro-3-deoxy-D-gluconate + H2O (R05606, EC 4.2.1.8). Catalysed by mannonate dehydratase: uxuA (H9Q81_06610).
Step 4: 2-Dehydro-3-deoxy-D-gluconate <=> 2-Dehydro-3-deoxy-6-phospho-D-gluconate. Reaction R01541. No gene is listed for this step.
Step 5: 2-Dehydro-3-deoxy-6-phospho-D-gluconate <=> Pyruvate + D-Glyceraldehyde 3-phosphate. 2-Dehydro-3-deoxy-6-phospho-D-gluconate <=> D-Glyceraldehyde 3-phosphate + Pyruvate (R05605, EC 4.1.2.14). Catalysed by 2-dehydro-3-deoxyphosphogluconate aldolase / (4S)-4-hydroxy-2-oxoglutarate aldolase: H9Q81_07695.

## Pyrimidine deoxyribonucleotide biosynthesis, UDP => dTTP (module M00938, partly present)
Step 1: UDP <=> dUDP. Reaction R02018 (H9Q81_01655, H9Q81_09980, H9Q81_09975), as in step 7 of module M00053.
Step 2: dUDP <=> dUTP. Reaction R02331. No gene is listed for this step.
